Tyrosine metabolism in Escherichia coli O157 H7 str H093800014
Subsystem of AGORA2 Escherichia coli O157 H7 str H093800014, a genome-scale metabolic model of Escherichia coli O157 H7 str H093800014, version 2.01. It holds 5 reactions and 6 genes.

1. Arogenate dehydrogenase (NAD+) (L_AROND), EC 1.3.1.43
   L-Arogenate + NAD+ <=> CO2 + NADH + L-tyrosine  (cytosol)
   Genes: 1240385.3.4705_10_23.peg

2. 2-iminoacetate synthase (2IMZS)
   S-Adenosyl-L-methionine + NADPH + L-tyrosine <=> 5-Deoxyadenosine + H+ + Iminoglycine + L-methionine + NADP+ + p-Cresol  (cytosol)
   Genes: 1240385.3.4679.peg

3. Tyrosine Transaminase (TYRTA), EC 2.6.1.1, 2.6.1.5, 2.6.1.57, 2.6.1.9
   2-Oxoglutarate + L-tyrosine <=> 3-(4-hydroxyphenyl)pyruvate + L-glutamate  (cytosol)
   Genes: 1240385.3.1838_16_21.peg or 1240385.3.1838_16_21.peg or 1240385.3.2890_20.peg or 1240385.3.621_16.peg

4. prephenate dehydrogenase (PPND), EC 1.3.1.12
   NAD+ + Prephenate => 3-(4-hydroxyphenyl)pyruvate + CO2 + NADH  (cytosol)
   Genes: 1240385.3.4705_10_23.peg

5. PrephenateNADP+ oxidoreductase(decarboxylating) (PPND2), EC 1.3.1.13
   NADP+ + Prephenate => 3-(4-hydroxyphenyl)pyruvate + CO2 + NADPH  (cytosol)
   Genes: QZ19_RS23465

Genes: 1240385.3.4679.peg, 1240385.3.4705_10_23.peg, QZ19_RS23465, 1240385.3.1838_16_21.peg, 1240385.3.2890_20.peg, 1240385.3.621_16.peg